A KEGG organism pathway
Organism: Klebsiella pneumoniae subsp. pneumoniae HS11286 (Prokaryotes > Bacteria > Enterobacteria > Klebsiella)
Genes are placed on KEGG's reference pathway by orthology. The organism may not use every step.

Reaction sequence 1
1. Malonyl-[acyl-carrier protein] => Malonyl-[acp] methyl ester. S-Adenosyl-L-methionine + Malonyl-[acyl-carrier protein] <=> S-Adenosyl-L-homocysteine + Malonyl-[acp] methyl ester (R09543, EC 2.1.1.197). Catalysed by malonyl-CoA O-methyltransferase: KPHS_16290.
2. Malonyl-[acp] methyl ester => 3-Ketoglutaryl-[acp] methyl ester. Malonyl-[acp] methyl ester + Malonyl-[acyl-carrier protein] <=> 3-Ketoglutaryl-[acp] methyl ester + CO2 + Acyl-carrier protein (R10115, EC 2.3.1.179, 2.3.1.41). Catalysed by 3-oxoacyl-[acyl-carrier-protein] synthase I: KPHS_37820; 3-oxoacyl-[acyl-carrier-protein] synthase II: KPHS_19720, KPHS_27280.
3. 3-Ketoglutaryl-[acp] methyl ester => 3-Hydroxyglutaryl-[acp] methyl ester. 3-Ketoglutaryl-[acp] methyl ester + NADPH + H+ <=> 3-Hydroxyglutaryl-[acp] methyl ester + NADP+ (R10116, EC 1.1.1.100). Catalysed by 3-oxoacyl-[acyl-carrier protein] reductase: KPHS_09900, KPHS_14550, KPHS_19700, KPHS_26350.
4. 3-Hydroxyglutaryl-[acp] methyl ester => Enoylglutaryl-[acp] methyl ester. 3-Hydroxyglutaryl-[acp] methyl ester <=> Enoylglutaryl-[acp] methyl ester + H2O (R10117, EC 4.2.1.59). Catalysed by 3-hydroxyacyl-[acyl-carrier-protein] dehydratase: KPHS_09270.
5. Enoylglutaryl-[acp] methyl ester => Glutaryl-[acp] methyl ester. Enoylglutaryl-[acp] methyl ester + NADPH + H+ <=> Glutaryl-[acp] methyl ester + NADP+ (R10118, EC 1.3.1.10). Catalysed by enoyl-[acyl-carrier protein] reductase I: KPHS_21940.
6. Glutaryl-[acp] methyl ester => 3-Ketopimeloyl-[acp] methyl ester. Glutaryl-[acp] methyl ester + Malonyl-[acyl-carrier protein] <=> 3-Ketopimeloyl-[acp] methyl ester + CO2 + Acyl-carrier protein (R10119, EC 2.3.1.179, 2.3.1.41). Catalysed by 3-oxoacyl-[acyl-carrier-protein] synthase I: KPHS_37820; 3-oxoacyl-[acyl-carrier-protein] synthase II: KPHS_19720, KPHS_27280.
7. 3-Ketopimeloyl-[acp] methyl ester => 3-Hydroxypimeloyl-[acp] methyl ester. 3-Ketopimeloyl-[acp] methyl ester + NADPH + H+ <=> 3-Hydroxypimeloyl-[acp] methyl ester + NADP+ (R10120, EC 1.1.1.100). Catalysed by 3-oxoacyl-[acyl-carrier protein] reductase: KPHS_09900, KPHS_14550, KPHS_19700, KPHS_26350.
8. 3-Hydroxypimeloyl-[acp] methyl ester => Enoylpimeloyl-[acp] methyl ester. 3-Hydroxypimeloyl-[acp] methyl ester <=> Enoylpimeloyl-[acp] methyl ester + H2O (R10121, EC 4.2.1.59). Catalysed by 3-hydroxyacyl-[acyl-carrier-protein] dehydratase: KPHS_09270.
9. Enoylpimeloyl-[acp] methyl ester => Pimeloyl-[acyl-carrier protein] methyl ester. Enoylpimeloyl-[acp] methyl ester + NADPH + H+ <=> Pimeloyl-[acyl-carrier protein] methyl ester + NADP+ (R10122, EC 1.3.1.10). Catalysed by enoyl-[acyl-carrier protein] reductase I: KPHS_21940.
10. Pimeloyl-[acyl-carrier protein] methyl ester => Pimeloyl-[acyl-carrier protein]. Pimeloyl-[acyl-carrier protein] methyl ester + H2O <=> Pimeloyl-[acyl-carrier protein] + Methanol (R09725, EC 3.1.1.85). Catalysed by pimeloyl-[acyl-carrier protein] methyl ester esterase: KPHS_49340.

Reaction sequence 2
1. Pimeloyl-[acyl-carrier protein] => 8-Amino-7-oxononanoate. Pimeloyl-[acyl-carrier protein] + L-Alanine <=> 8-Amino-7-oxononanoate + Acyl-carrier protein + CO2 (R10124, EC 2.3.1.47). Catalysed by 8-amino-7-oxononanoate synthase: KPHS_16280.
2. New starting compound: Pimeloyl-CoA => 8-Amino-7-oxononanoate. Pimeloyl-CoA + L-Alanine <=> 8-Amino-7-oxononanoate + CoA + CO2 (R03210, EC 2.3.1.47). Catalysed by 8-amino-7-oxononanoate synthase: KPHS_16280.
3. 8-Amino-7-oxononanoate => 7,8-Diaminononanoate. S-Adenosyl-L-methionine + 8-Amino-7-oxononanoate <=> S-Adenosyl-4-methylthio-2-oxobutanoate + 7,8-Diaminononanoate (R03231, EC 2.6.1.62). Catalysed by adenosylmethionine---8-amino-7-oxononanoate aminotransferase: KPHS_16260.
4. 7,8-Diaminononanoate => Dethiobiotin. ATP + 7,8-Diaminononanoate + CO2 <=> ADP + Orthophosphate + Dethiobiotin (R03182, EC 6.3.3.3). Catalysed by dethiobiotin synthetase: KPHS_16300, KPHS_24860.
5. Dethiobiotin => Biotin. Dethiobiotin + Sulfur donor + 2 S-Adenosyl-L-methionine + 2 e- + 2 H+ <=> Biotin + 2 L-Methionine + 2 5'-Deoxyadenosine (R01078, EC 2.8.1.6). Catalysed by biotin synthase: KPHS_16270.

Further reactions
- 8-Amino-7-(carboxyamino)nonanoate => Dethiobiotin. 8-Amino-7-(carboxyamino)nonanoate + ATP <=> Dethiobiotin + ADP + Orthophosphate (R12934, EC 6.3.3.3). Catalysed by dethiobiotin synthetase: KPHS_16300, KPHS_24860.
- Biotin => Biotinyl-5'-AMP. ATP + Biotin <=> Diphosphate + Biotinyl-5'-AMP (R01074, EC 6.3.4.15). Catalysed by BirA family transcriptional regulator, biotin operon repressor / biotin---[acetyl-CoA-carboxylase] ligase: KPHS_01920.
- Biotinyl-5'-AMP => Holo-[carboxylase]. Biotinyl-5'-AMP + Apo-[carboxylase] <=> AMP + Holo-[carboxylase] (R05145, EC 6.3.4.15). Catalysed by BirA family transcriptional regulator, biotin operon repressor / biotin---[acetyl-CoA-carboxylase] ligase: KPHS_01920.
- Biotin sulfoxide => Biotin. Biotin sulfoxide + NADPH + H+ <=> Biotin + NADP+ + H2O (R10127, EC 1.-.-.-). Catalysed by biotin/methionine sulfoxide reductase: KPHS_14800, KPHS_50670.

The pathway described above: Biotin metabolism - Klebsiella pneumoniae subsp. pneumoniae HS11286
KEGG pathway kpm00780
Class: Metabolism > Metabolism of cofactors and vitamins

Modules complete in this genome
- Biotin biosynthesis, pimeloyl-ACP/CoA => biotin (M00123)
- Pimeloyl-ACP biosynthesis, BioC-BioH pathway, malonyl-ACP => pimeloyl-ACP (M00572)
